Glycerophospholipid metabolism in Vibrio parahaemolyticus RIMD 2210633 (part 2 of 2)
Subsystem of AGORA 1.03 Vibrio parahaemolyticus RIMD 2210633, a genome-scale metabolic model of Vibrio parahaemolyticus RIMD 2210633. It holds 183 reactions and 29 genes.

93. anteisoheptadecanoyl-CDPdiacylglycerol-serine O-phosphatidyltransferase
   CDP-1,2-dianteisoheptadecanoylglycerol (14-methyl-hexadecanoyl, anteiso-C17) + L-serine -> CMP + H+ + Phosphatidylserine (14-methyl-hexadecanoyl, anteiso-C17)  (cytosol)
   Genes: g.421.peg.2916

94. anteisoheptadecanoyl-phosphatidylserine decarboxylase
   H+ + Phosphatidylserine (14-methyl-hexadecanoyl, anteiso-C17) -> CO2 + Phosphatidylethanolamine (14-methyl-hexadecanoyl, anteiso-C17)  (cytosol)
   Genes: g.421.peg.1623

95. isotetradecanoyl-glycerol-3-phosphate O-acyltransferase
   Glycerol 3-phosphate + H+ + fa1coa,Iso-C14:0 CoA Isotetradecanoyl-CoA -> 1-isotetradecanoyl-sn-glycerol 3-phosphate (12-methyl-tridecanoyl, iso-C14) + CoA  (cytosol)
   Genes: g.421.peg.2837 or (g.421.peg.3299 and g.421.peg.1996)

96. isotetradecanoyl-1-acylglycerol-3-phosphate O-acyltransferase
   1-isotetradecanoyl-sn-glycerol 3-phosphate (12-methyl-tridecanoyl, iso-C14) + fa1coa,Iso-C14:0 CoA Isotetradecanoyl-CoA -> CoA + H+ + 1,2-diisotetradecanoyl-sn-glycerol 3-phosphate (12-methyl-tridecanoyl, iso-C14)  (cytosol)
   Genes: g.421.peg.4638 or g.421.peg.1970 or g.421.peg.3393

97. isotetradecanoyl-phosphatidate cytidylyltransferase
   CTP + H+ + 1,2-diisotetradecanoyl-sn-glycerol 3-phosphate (12-methyl-tridecanoyl, iso-C14) -> CDP-1,2-diisotetradecanoylglycerol (12-methyl-tridecanoyl, iso-C14) + Diphosphate  (cytosol)
   Genes: g.421.peg.1498

98. isotetradecanoyl-CDPdiacylglycerolsn-glycerol-3-phosphate 3-phosphatidyltransferase
   CDP-1,2-diisotetradecanoylglycerol (12-methyl-tridecanoyl, iso-C14) + Glycerol 3-phosphate -> CMP + H+ + Phosphatidylglycerophosphate (12-methyltridecanoyl, iso-C14)  (cytosol)
   Genes: g.421.peg.69

99. isotetradecanoyl-Phosphatidylglycerophosphate phosphohydrolase
   H2O + Phosphatidylglycerophosphate (12-methyltridecanoyl, iso-C14) -> Phosphatidylglycerol (12-methyltridecanoyl, iso-C14) + phosphate  (cytosol)
   Genes: g.421.peg.4242 or g.421.peg.2974

100. isotetradecanoyl-CDPdiacylglycerol-serine O-phosphatidyltransferase
   CDP-1,2-diisotetradecanoylglycerol (12-methyl-tridecanoyl, iso-C14) + L-serine -> CMP + H+ + Phosphatidylserine (12-methyl-tridecanoyl, iso-C14)  (cytosol)
   Genes: g.421.peg.2916

101. isotetradecanoyl-phosphatidylserine decarboxylase
   H+ + Phosphatidylserine (12-methyl-tridecanoyl, iso-C14) -> CO2 + Phosphatidylethanolamine (12-methyl-tridecanoyl, iso-C14)  (cytosol)
   Genes: g.421.peg.1623

102. isopentadecanoyl-glycerol-3-phosphate O-acyltransferase
   Glycerol 3-phosphate + H+ + fa3coa,Iso-C15:0 CoA Isopentadecanoyl-CoA -> 1-isopentadecanoyl-sn-glycerol 3-phosphate (13-methyl-tetradecanoyl, iso-C15) + CoA  (cytosol)
   Genes: g.421.peg.2837 or (g.421.peg.1996 and g.421.peg.3299)

103. isopentadecanoyl-1-acylglycerol-3-phosphate O-acyltransferase
   1-isopentadecanoyl-sn-glycerol 3-phosphate (13-methyl-tetradecanoyl, iso-C15) + fa3coa,Iso-C15:0 CoA Isopentadecanoyl-CoA -> CoA + H+ + 1,2-diisopentadecanoyl-sn-glycerol 3-phosphate (13-methyl-tetradecanoyl, iso-C15)  (cytosol)
   Genes: g.421.peg.3393 or g.421.peg.4638 or g.421.peg.1970

104. isopentadecanoyl-phosphatidate cytidylyltransferase
   CTP + H+ + 1,2-diisopentadecanoyl-sn-glycerol 3-phosphate (13-methyl-tetradecanoyl, iso-C15) -> CDP-1,2-diisopentadecanoylglycerol (13-methyl-tetradecanoyl, iso-C15) + Diphosphate  (cytosol)
   Genes: g.421.peg.1498

105. isopentadecanoyl-CDPdiacylglycerolsn-glycerol-3-phosphate 3-phosphatidyltransferase
   CDP-1,2-diisopentadecanoylglycerol (13-methyl-tetradecanoyl, iso-C15) + Glycerol 3-phosphate -> CMP + H+ + Phosphatidylglycerophosphate (13-methyltetradecanoyl, iso-C15)  (cytosol)
   Genes: g.421.peg.69

106. isopentadecanoyl-Phosphatidylglycerophosphate phosphohydrolase
   H2O + Phosphatidylglycerophosphate (13-methyltetradecanoyl, iso-C15) -> Phosphatidylglycerol (13-methyltetradecanoyl, iso-C15) + phosphate  (cytosol)
   Genes: g.421.peg.4242 or g.421.peg.2974

107. isopentadecanoyl-CDPdiacylglycerol-serine O-phosphatidyltransferase
   CDP-1,2-diisopentadecanoylglycerol (13-methyl-tetradecanoyl, iso-C15) + L-serine -> CMP + H+ + Phosphatidylserine (13-methyl-tetradecanoyl, iso-C15)  (cytosol)
   Genes: g.421.peg.2916

108. isopentadecanoyl-phosphatidylserine decarboxylase
   H+ + Phosphatidylserine (13-methyl-tetradecanoyl, iso-C15) -> CO2 + Phosphatidylethanolamine (13-methyl-tetradecanoyl, iso-C15)  (cytosol)
   Genes: g.421.peg.1623

109. isohexadecanoyl-glycerol-3-phosphate O-acyltransferase
   Glycerol 3-phosphate + H+ + fa6coa,Iso-C16:0 CoA Isohexadecanoyl-CoA -> 1-isohexadecanoyl-sn-glycerol 3-phosphate (14-methyl-pentadecanoyl, iso-C16) + CoA  (cytosol)
   Genes: g.421.peg.2837 or (g.421.peg.3299 and g.421.peg.1996)

110. isohexadecanoyl-1-acylglycerol-3-phosphate O-acyltransferase
   1-isohexadecanoyl-sn-glycerol 3-phosphate (14-methyl-pentadecanoyl, iso-C16) + fa6coa,Iso-C16:0 CoA Isohexadecanoyl-CoA -> CoA + H+ + 1,2-diisohexadecanoyl-sn-glycerol 3-phosphate (14-methyl-pentadecanoyl, iso-C16)  (cytosol)
   Genes: g.421.peg.3393 or g.421.peg.1970 or g.421.peg.4638

111. isohexadecanoyl-phosphatidate cytidylyltransferase
   CTP + H+ + 1,2-diisohexadecanoyl-sn-glycerol 3-phosphate (14-methyl-pentadecanoyl, iso-C16) -> CDP-1,2-diisohexadecanoylglycerol (14-methyl-pentadecanoyl, iso-C16) + Diphosphate  (cytosol)
   Genes: g.421.peg.1498

112. isohexadecanoyl-CDPdiacylglycerolsn-glycerol-3-phosphate 3-phosphatidyltransferase
   CDP-1,2-diisohexadecanoylglycerol (14-methyl-pentadecanoyl, iso-C16) + Glycerol 3-phosphate -> CMP + H+ + Phosphatidylglycerophosphate (14-methylpentadecanoyl, iso-C16)  (cytosol)
   Genes: g.421.peg.69

113. isohexadecanoyl-Phosphatidylglycerophosphate phosphohydrolase
   H2O + Phosphatidylglycerophosphate (14-methylpentadecanoyl, iso-C16) -> Phosphatidylglycerol (14-methylpentadecanoyl, iso-C16) + phosphate  (cytosol)
   Genes: g.421.peg.4242 or g.421.peg.2974

114. isohexadecanoyl-CDPdiacylglycerol-serine O-phosphatidyltransferase
   CDP-1,2-diisohexadecanoylglycerol (14-methyl-pentadecanoyl, iso-C16) + L-serine -> CMP + H+ + Phosphatidylserine (14-methyl-pentadecanoyl, iso-C16)  (cytosol)
   Genes: g.421.peg.2916

115. isohexadecanoyl-phosphatidylserine decarboxylase
   H+ + Phosphatidylserine (14-methyl-pentadecanoyl, iso-C16) -> CO2 + Phosphatidylethanolamine (14-methyl-pentadecanoyl, iso-C16)  (cytosol)
   Genes: g.421.peg.1623

116. isoheptadecanoyl-glycerol-3-phosphate O-acyltransferase
   Glycerol 3-phosphate + fa11coa, Iso-C17:0 CoA Isoheptadecanoyl-CoA -> 1-isoheptadecanoyl-sn-glycerol 3-phosphate (15-methyl-hexadecanoyl, iso-C17) + CoA  (cytosol)
   Genes: g.421.peg.2837 or (g.421.peg.1996 and g.421.peg.3299)

117. isoheptadecanoyl-1-acylglycerol-3-phosphate O-acyltransferase
   1-isoheptadecanoyl-sn-glycerol 3-phosphate (15-methyl-hexadecanoyl, iso-C17) + fa11coa, Iso-C17:0 CoA Isoheptadecanoyl-CoA -> CoA + 1,2-diisoheptadecanoyl-sn-glycerol 3-phosphate (15-methyl-hexadecanoyl, iso-C17)  (cytosol)
   Genes: g.421.peg.1970 or g.421.peg.4638 or g.421.peg.3393

118. isoheptadecanoyl-phosphatidate cytidylyltransferase
   CTP + H+ + 1,2-diisoheptadecanoyl-sn-glycerol 3-phosphate (15-methyl-hexadecanoyl, iso-C17) -> CDP-1,2-diisoheptadecanoylglycerol (15-methyl-hexadecanoyl, iso-C17) + Diphosphate  (cytosol)
   Genes: g.421.peg.1498

119. isoheptadecanoyl-CDPdiacylglycerolsn-glycerol-3-phosphate 3-phosphatidyltransferase
   CDP-1,2-diisoheptadecanoylglycerol (15-methyl-hexadecanoyl, iso-C17) + Glycerol 3-phosphate -> CMP + H+ + Phosphatidylglycerophosphate (15-methyl-hexadecanoyl, iso-C17)  (cytosol)
   Genes: g.421.peg.69

120. isoheptadecanoyl-Phosphatidylglycerophosphate phosphohydrolase
   H2O + Phosphatidylglycerophosphate (15-methyl-hexadecanoyl, iso-C17) -> Phosphatidylglycerol (15-methyl-hexadecanoyl, iso-C17) + phosphate  (cytosol)
   Genes: g.421.peg.4242 or g.421.peg.2974

121. isoheptadecanoyl-CDPdiacylglycerol-serine O-phosphatidyltransferase
   CDP-1,2-diisoheptadecanoylglycerol (15-methyl-hexadecanoyl, iso-C17) + L-serine -> CMP + H+ + Phosphatidylserine (15-methyl-hexadecanoyl, iso-C17)  (cytosol)
   Genes: g.421.peg.2916

122. isoheptadecanoyl-phosphatidylserine decarboxylase
   H+ + Phosphatidylserine (15-methyl-hexadecanoyl, iso-C17) -> CO2 + Phosphatidylethanolamine (15-methyl-hexadecanoyl, iso-C17)  (cytosol)
   Genes: g.421.peg.1623

123. Glycerol-3-Phosphate Dehydrogenase (NAD), EC 1.1.1.8, 1.1.1.94
   Glycerol 3-phosphate + NAD+ <-> Dihydroxyacetone phosphate + H+ + NADH  (cytosol)
   Genes: g.421.peg.1911 or g.421.peg.1911

124. Alkaline Phosphatase, EC 3.1.3, 3.1.3.1, 3.1.3.2
   Dihydroxyacetone phosphate + H2O -> glycerone + phosphate  (cytosol)
   Genes: g.421.peg.2338 or g.421.peg.3191 or g.421.peg.1275 or g.421.peg.3623

125. glycerol-3-phosphate dehydrogenase (NADP), EC 1.1.1.94
   Glycerol 3-phosphate + NADP+ <-> Dihydroxyacetone phosphate + H+ + NADPH  (cytosol)
   Genes: g.421.peg.1911 or g.421.peg.1911

126. glycerol-3-phosphate dehydrogenase (ubiquinone-8)
   Glycerol 3-phosphate + Ubiquinone-8 -> Dihydroxyacetone phosphate + Ubiquinol-8  (cytosol)
   Genes: g.421.peg.1359

127. glycerol-3-phosphate dehydrogenase (menaquinone-8)
   Glycerol 3-phosphate + Menaquinone 8 -> Dihydroxyacetone phosphate + Menaquinol 8  (cytosol)
   Genes: g.421.peg.1359

128. glycerol-3-phosphate dehydrogenase (demethylmenaquinone-8), EC 1.1.99.5
   2-Demethylmenaquinone 8 + Glycerol 3-phosphate -> 2-Demethylmenaquinol 8 + Dihydroxyacetone phosphate  (cytosol)
   Genes: g.421.peg.1359

129. glycerol 3 phosphate dehydrogenase FAD irreversible
   FAD + Glycerol 3-phosphate -> Dihydroxyacetone phosphate + FADH2  (cytosol)
   Genes: g.421.peg.1359

130. Phosphatidylserine syntase (n-C14:0)
   CDP-1,2-ditetradecanoylglycerol + L-serine -> CMP + H+ + phosphatidylserine (ditetradecanoyl, n-C14:0)  (cytosol)
   Genes: g.421.peg.2916

131. Phosphatidylserine decarboxylase (n-C14:0)
   H+ + phosphatidylserine (ditetradecanoyl, n-C14:0) -> CO2 + phosphatidylethanolamine (ditetradecanoyl, n-C14:0)  (cytosol)
   Genes: g.421.peg.1623

132. diacylglycerol kinase (n-C12:0)
   1,2-Diacyl-sn-glycerol (didodecanoyl, n-C12:0) + ATP -> ADP + H+ + 1,2-didodecanoyl-sn-glycerol 3-phosphate  (cytosol)
   Genes: g.421.peg.3267 or g.421.peg.537

133. diacylglycerol kinase (n-C14:0)
   1,2-Diacyl-sn-glycerol (ditetradecanoyl, n-C14:0) + ATP -> ADP + H+ + 1,2-ditetradecanoyl-sn-glycerol 3-phosphate  (cytosol)
   Genes: g.421.peg.537 or g.421.peg.3267

134. diacylglycerol kinase (n-C14:1)
   1,2-Diacyl-sn-glycerol (ditetradec-7-enoyl, n-C14:1) + ATP -> ADP + H+ + 1,2-ditetradec-7-enoyl-sn-glycerol 3-phosphate  (cytosol)
   Genes: g.421.peg.537 or g.421.peg.3267

135. diacylglycerol kinase (n-C16:0), EC 2.7.1.107
   1,2-Diacyl-sn-glycerol (dihexadecanoyl, n-C16:0) + ATP -> ADP + H+ + 1,2-dihexadecanoyl-sn-glycerol 3-phosphate  (cytosol)
   Genes: g.421.peg.3267 or g.421.peg.537

136. diacylglycerol kinase (n-C16:1)
   1,2-Diacyl-sn-glycerol (dihexadec-9-enoyl, n-C16:1) + ATP -> ADP + H+ + 1,2-dihexadec-9-enoyl-sn-glycerol 3-phosphate  (cytosol)
   Genes: g.421.peg.3267 or g.421.peg.537

137. diacylglycerol kinase (n-C18:0)
   1,2-Diacyl-sn-glycerol (dioctadecanoyl, n-C18:0) + ATP -> ADP + H+ + 1,2-dioctadecanoyl-sn-glycerol 3-phosphate  (cytosol)
   Genes: g.421.peg.537 or g.421.peg.3267

138. diacylglycerol kinase (n-C18:1)
   1,2-Diacyl-sn-glycerol (dioctadec-11-enoyl, n-C18:1) + ATP -> ADP + H+ + 1,2-dioctadec-11-enoyl-sn-glycerol 3-phosphate  (cytosol)
   Genes: g.421.peg.3267 or g.421.peg.537

139. Glycerophosphodiester Phosphodiesterase (Glycerophosphocholine), EC 3.1.4.2, 3.1.4.46
   sn-Glycero-3-phosphocholine + H2O -> Choline + Glycerol 3-phosphate + H+  (cytosol)
   Genes: g.421.peg.1915 or g.421.peg.2541

140. anteisoheptadecanoyl-Diacylglycerol kinase
   1,2-Dianteisoheptadecanoyl-sn-glycerol + ATP -> ADP + H+ + 1,2-dianteisoheptadecanoyl-sn-glycerol 3-phosphate (14-methyl-hexadecanoyl, anteiso-C17)  (cytosol)
   Genes: g.421.peg.537 or g.421.peg.3267

141. anteisopentadecanoyl-Diacylglycerol kinase
   1,2-Dianteisopentadecanoyl-sn-glycerol + ATP -> ADP + H+ + 1,2-dianteisopentadecanoyl-sn-glycerol 3-phosphate (12-methyl-tetradecanoyl, anteiso-C15)  (cytosol)
   Genes: g.421.peg.3267 or g.421.peg.537

142. isoheptadecanoyl-Diacylglycerol kinase
   1,2-Diisoheptadecanoyl-sn-glycerol + ATP -> ADP + H+ + 1,2-diisoheptadecanoyl-sn-glycerol 3-phosphate (15-methyl-hexadecanoyl, iso-C17)  (cytosol)
   Genes: g.421.peg.3267 or g.421.peg.537

143. isohexadecanoyl-Diacylglycerol kinase
   1,2-Diisohexadecanoyl-sn-glycerol + ATP -> ADP + H+ + 1,2-diisohexadecanoyl-sn-glycerol 3-phosphate (14-methyl-pentadecanoyl, iso-C16)  (cytosol)
   Genes: g.421.peg.3267 or g.421.peg.537

144. isopentadecanoyl-Diacylglycerol kinase
   1,2-Diisopentadecanoyl-sn-glycerol + ATP -> ADP + H+ + 1,2-diisopentadecanoyl-sn-glycerol 3-phosphate (13-methyl-tetradecanoyl, iso-C15)  (cytosol)
   Genes: g.421.peg.3267 or g.421.peg.537

145. isotetradecanoyl-Diacylglycerol kinase
   1,2-Diisotetradecanoyl-sn-glycerol + ATP -> ADP + H+ + 1,2-diisotetradecanoyl-sn-glycerol 3-phosphate (12-methyl-tridecanoyl, iso-C14)  (cytosol)
   Genes: g.421.peg.537 or g.421.peg.3267

146. Lysophospholipase L1 (2-acylglycerophosphoethanolamine, n-C12:0)
   1-Acyl-sn-glycero-3-phosphoethanolamine (n-C12:0) + H2O -> laurate + sn-Glycero-3-phosphoethanolamine + H+  (cytosol)
   Genes: g.421.peg.2757

147. Glycerophosphodiester phosphodiesterase (Glycerophosphoethanolamine), EC 3.1.4.2, 3.1.4.46
   sn-Glycero-3-phosphoethanolamine + H2O -> Ethanolamine + Glycerol 3-phosphate + H+  (cytosol)
   Genes: g.421.peg.1915 or g.421.peg.2541

148. Lysophospholipase L1 (2-acylglycerophosphoethanolamine, n-C14:0)
   1-Acyl-sn-glycero-3-phosphoethanolamine (n-C14:0) + H2O -> sn-Glycero-3-phosphoethanolamine + H+ + tetradecanoate (n-C14:0)  (cytosol)
   Genes: g.421.peg.2757

149. Lysophospholipase L1 (2-acylglycerophosphoethanolamine, n-C14:1)
   1-Acyl-sn-glycero-3-phosphoethanolamine (n-C14:1) + H2O -> sn-Glycero-3-phosphoethanolamine + H+ + tetradecenoate (n-C14:1)  (cytosol)
   Genes: g.421.peg.2757

150. Lysophospholipase L1 (2-acylglycerophosphoethanolamine, n-C16:0)
   1-Acyl-sn-glycero-3-phosphoethanolamine (n-C16:0) + H2O -> sn-Glycero-3-phosphoethanolamine + H+ + Hexadecanoate (n-C16:0)  (cytosol)
   Genes: g.421.peg.2757

151. Lysophospholipase L1 (2-acylglycerophosphoethanolamine, n-C16:1)
   1-Acyl-sn-glycero-3-phosphoethanolamine (n-C16:1) + H2O -> sn-Glycero-3-phosphoethanolamine + H+ + Hexadecenoate (n-C16:1)  (cytosol)
   Genes: g.421.peg.2757

152. Lysophospholipase L1 (2-acylglycerophosphoethanolamine, n-C18:0)
   1-Acyl-sn-glycero-3-phosphoethanolamine (n-C18:0) + H2O -> sn-Glycero-3-phosphoethanolamine + H+ + octadecanoate (n-C18:0)  (cytosol)
   Genes: g.421.peg.2757

153. Lysophospholipase L1 (2-acylglycerophosphoethanolamine, n-C18:1)
   1-Acyl-sn-glycero-3-phosphoethanolamine (n-C18:1) + H2O -> sn-Glycero-3-phosphoethanolamine + H+ + octadecenoate (n-C18:1)  (cytosol)
   Genes: g.421.peg.2757

154. Lysophospholipase L1 (2-acylglycerophosphoglycerol, n-C12:0)
   1-Acyl-sn-glycero-3-phosphoglycerol (n-C12:0) + H2O -> laurate + Glycerophosphoglycerol + H+  (cytosol)
   Genes: g.421.peg.2757

155. Glycerophosphodiester phosphodiesterase (Glycerophosphoglycerol), EC 3.1.4.46
   Glycerophosphoglycerol + H2O -> Glycerol 3-phosphate + Glycerol + H+  (cytosol)
   Genes: g.421.peg.1915 or g.421.peg.2541

156. Lysophospholipase L1 (2-acylglycerophosphoglycerol, n-C14:0)
   1-Acyl-sn-glycero-3-phosphoglycerol (n-C14:0) + H2O -> Glycerophosphoglycerol + H+ + tetradecanoate (n-C14:0)  (cytosol)
   Genes: g.421.peg.2757

157. Lysophospholipase L1 (2-acylglycerophosphoglycerol, n-C14:1)
   1-Acyl-sn-glycero-3-phosphoglycerol (n-C14:1) + H2O -> Glycerophosphoglycerol + H+ + tetradecenoate (n-C14:1)  (cytosol)
   Genes: g.421.peg.2757

158. Lysophospholipase L1 (2-acylglycerophosphoglycerol, n-C16:0)
   1-Acyl-sn-glycero-3-phosphoglycerol (n-C16:0) + H2O -> Glycerophosphoglycerol + H+ + Hexadecanoate (n-C16:0)  (cytosol)
   Genes: g.421.peg.2757

159. Lysophospholipase L1 (2-acylglycerophosphoglycerol, n-C16:1)
   1-Acyl-sn-glycero-3-phosphoglycerol (n-C16:1) + H2O -> Glycerophosphoglycerol + H+ + Hexadecenoate (n-C16:1)  (cytosol)
   Genes: g.421.peg.2757

160. Lysophospholipase L1 (2-acylglycerophosphoglycerol, n-C18:0)
   1-Acyl-sn-glycero-3-phosphoglycerol (n-C18:0) + H2O -> Glycerophosphoglycerol + H+ + octadecanoate (n-C18:0)  (cytosol)
   Genes: g.421.peg.2757

161. Lysophospholipase L1 (2-acylglycerophosphoglycerol, n-C18:1)
   1-Acyl-sn-glycero-3-phosphoglycerol (n-C18:1) + H2O -> Glycerophosphoglycerol + H+ + octadecenoate (n-C18:1)  (cytosol)
   Genes: g.421.peg.2757

162. Lysophospholipase L2 (2-acylglycerophosphotidate, n-C12:0), EC 3.1.1.5
   2-dodecanoyl-sn-glycerol 3-phosphate + H2O -> laurate + Glycerol 3-phosphate + 2 H+  (cytosol)
   Genes: g.421.peg.2757

163. Lysophospholipase L2 (2-acylglycerophosphotidate, n-C14:0), EC 3.1.1.5
   2-tetradecanoyl-sn-glycerol 3-phosphate + H2O -> Glycerol 3-phosphate + 2 H+ + tetradecanoate (n-C14:0)  (cytosol)
   Genes: g.421.peg.2757

164. Lysophospholipase L2 (2-acylglycerophosphotidate, n-C14:1), EC 3.1.1.5
   2-tetradec-7-enoyl-sn-glycerol 3-phosphate + H2O -> Glycerol 3-phosphate + 2 H+ + tetradecenoate (n-C14:1)  (cytosol)
   Genes: g.421.peg.2757

165. Lysophospholipase L2 (2-acylglycerophosphotidate, n-C16:0), EC 3.1.1.5
   2-hexadecanoyl-sn-glycerol 3-phosphate + H2O -> Glycerol 3-phosphate + 2 H+ + Hexadecanoate (n-C16:0)  (cytosol)
   Genes: g.421.peg.2757

166. Lysophospholipase L2 (2-acylglycerophosphotidate, n-C16:1)
   2-hexadec-9-enoyl-sn-glycerol 3-phosphate + H2O -> Glycerol 3-phosphate + 2 H+ + Hexadecenoate (n-C16:1)  (cytosol)
   Genes: g.421.peg.2757

167. Lysophospholipase L2 (2-acylglycerophosphotidate, n-C18:0), EC 3.1.1.5
   2-octadecanoyl-sn-glycerol 3-phosphate + H2O -> Glycerol 3-phosphate + 2 H+ + octadecanoate (n-C18:0)  (cytosol)
   Genes: g.421.peg.2757

168. Lysophospholipase L2 (2-acylglycerophosphotidate, n-C18:1)
   2-octadec-11-enoyl-sn-glycerol 3-phosphate + H2O -> Glycerol 3-phosphate + 2 H+ + octadecenoate (n-C18:1)  (cytosol)
   Genes: g.421.peg.2757

169. Lysophospholipase L2 (2-acylglycerophosphoethanolamine, n-C12:0)
   2-Acyl-sn-glycero-3-phosphoethanolamine (n-C12:0) + H2O -> laurate + sn-Glycero-3-phosphoethanolamine + H+  (cytosol)
   Genes: g.421.peg.2757

170. Lysophospholipase L2 (2-acylglycerophosphoethanolamine, n-C14:0)
   2-Acyl-sn-glycero-3-phosphoethanolamine (n-C14:0) + H2O -> sn-Glycero-3-phosphoethanolamine + H+ + tetradecanoate (n-C14:0)  (cytosol)
   Genes: g.421.peg.2757

171. Lysophospholipase L2 (2-acylglycerophosphoethanolamine, n-C14:1)
   2-Acyl-sn-glycero-3-phosphoethanolamine (n-C14:1) + H2O -> sn-Glycero-3-phosphoethanolamine + H+ + tetradecenoate (n-C14:1)  (cytosol)
   Genes: g.421.peg.2757

172. Lysophospholipase L2 (2-acylglycerophosphoethanolamine, n-C16:0), EC 3.1.1.5
   2-Acyl-sn-glycero-3-phosphoethanolamine (n-C16:0) + H2O -> sn-Glycero-3-phosphoethanolamine + H+ + Hexadecanoate (n-C16:0)  (cytosol)
   Genes: g.421.peg.2757

173. Lysophospholipase L2 (2-acylglycerophosphoethanolamine, n-C16:1)
   2-Acyl-sn-glycero-3-phosphoethanolamine (n-C16:1) + H2O -> sn-Glycero-3-phosphoethanolamine + H+ + Hexadecenoate (n-C16:1)  (cytosol)
   Genes: g.421.peg.2757

174. Lysophospholipase L2 (2-acylglycerophosphoethanolamine, n-C18:0), EC 3.1.1.5
   2-Acyl-sn-glycero-3-phosphoethanolamine (n-C18:0) + H2O -> sn-Glycero-3-phosphoethanolamine + H+ + octadecanoate (n-C18:0)  (cytosol)
   Genes: g.421.peg.2757

175. Lysophospholipase L2 (2-acylglycerophosphoethanolamine, n-C18:1)
   2-Acyl-sn-glycero-3-phosphoethanolamine (n-C18:1) + H2O -> sn-Glycero-3-phosphoethanolamine + H+ + octadecenoate (n-C18:1)  (cytosol)
   Genes: g.421.peg.2757

176. Lysophospholipase L2 (2-acylglycerophosphoglycerol, n-C12:0)
   2-Acyl-sn-glycero-3-phosphoglycerol (n-C12:0) + H2O -> laurate + Glycerophosphoglycerol + H+  (cytosol)
   Genes: g.421.peg.2757

177. Lysophospholipase L2 (2-acylglycerophosphoglycerol, n-C14:0)
   2-Acyl-sn-glycero-3-phosphoglycerol (n-C14:0) + H2O -> Glycerophosphoglycerol + H+ + tetradecanoate (n-C14:0)  (cytosol)
   Genes: g.421.peg.2757

178. Lysophospholipase L2 (2-acylglycerophosphoglycerol, n-C14:1)
   2-Acyl-sn-glycero-3-phosphoglycerol (n-C14:1) + H2O -> Glycerophosphoglycerol + H+ + tetradecenoate (n-C14:1)  (cytosol)
   Genes: g.421.peg.2757

179. Lysophospholipase L2 (2-acylglycerophosphoglycerol, n-C16:0)
   2-Acyl-sn-glycero-3-phosphoglycerol (n-C16:0) + H2O -> Glycerophosphoglycerol + H+ + Hexadecanoate (n-C16:0)  (cytosol)
   Genes: g.421.peg.2757

180. Lysophospholipase L2 (2-acylglycerophosphoglycerol, n-C16:1)
   2-Acyl-sn-glycero-3-phosphoglycerol (n-C16:1) + H2O -> Glycerophosphoglycerol + H+ + Hexadecenoate (n-C16:1)  (cytosol)
   Genes: g.421.peg.2757

181. Lysophospholipase L2 (2-acylglycerophosphoglycerol, n-C18:0)
   2-Acyl-sn-glycero-3-phosphoglycerol (n-C18:0) + H2O -> Glycerophosphoglycerol + H+ + octadecanoate (n-C18:0)  (cytosol)
   Genes: g.421.peg.2757

182. Lysophospholipase L2 (2-acylglycerophosphoglycerol, n-C18:1)
   2-Acyl-sn-glycero-3-phosphoglycerol (n-C18:1) + H2O -> Glycerophosphoglycerol + H+ + octadecenoate (n-C18:1)  (cytosol)
   Genes: g.421.peg.2757

183. Phosphoethanolamine Cytidyltransferase, EC 2.7.7.14
   CTP + O-phosphonatoethanaminium(1-) + H+ -> CDP-ethanolamine(1-) + Diphosphate  (cytosol)
   Genes: g.421.peg.2239